One subsystem of SRR9275516.asm1 (Gibbons-Lab/2021_microbiome_course_data), a genome-scale metabolic model of an organism or community that the file does not name: 5 reactions and 3 genes.
The model file names no subsystems; reactions are grouped by the subsystem or pathway that their identifiers have in BiGG, VMH, KEGG or MetaCyc, so a group may be only a fragment of its pathway.

1. A6PAG2
   ATP + Beta D-Galactose -> ADP + D-Galactose 6-phosphate + H+  (cytosol)

2. ABFPT2
   ATP + Beta-D-fructose -> ADP + D-Fructose 6-phosphate + H+  (cytosol)

3. D Fructose 1 phosphate D glyceraldehyde 3 phosphate lyase, EC 4.1.2.13
   D-Fructose 1-phosphate <-> Dihydroxyacetone phosphate + D-Glyceraldehyde  (cytosol)
   Genes: k141_22_72

4. Mannose 1 phosphate guanylyltransferase, EC 2.7.7.13
   GTP + H+ + D-Mannose 1-phosphate -> GDP-D-mannose + Diphosphate  (cytosol)
   Genes: k141_22_737

5. D sorbitol dehydrogenase  D fructose producing, EC 1.1.1.14, 1.1.1.15
   NAD+ + D-Sorbitol -> D-Fructose + H+ + NADH  (cytosol)
   Genes: k141_22_316

Genes: k141_22_72, k141_22_737, k141_22_316

Subsystem: Fructose and mannose metabolism